Starch and sucrose metabolism in an organism or community that the file does not name
Subsystem of NP_bin_42_pep (JianfengLiu1/Biohydrogen_GEMs_iMeta), a genome-scale metabolic model of an organism or community that the file does not name. It holds 6 reactions and 4 genes.
The model file names no subsystems; reactions are grouped by the subsystem or pathway that their identifiers have in BiGG, VMH, KEGG or MetaCyc, so a group may be only a fragment of its pathway.

1. 6PHBG_2
   Cellobiose 6 phosphate C12H21O14P + H2O → D-Glucose 6-phosphate + D-Glucose + 2 H+  (cytosol)
   Genes: NP_bin_42_GM001166

2. Beta-glucosidase, EC 3.2.1.21, 3.2.1.74
   Cellobiose + H2O ⇌ 2 D-Glucose  (cytosol)
   Genes: NP_bin_42_GM001099

3. Glycogen synthase  ADPGlc   4 units
   4 ADPglucose → 4 ADP + Glycogen 4 units linear glucan + 4 H+  (cytosol)

4. 1 4 alpha glucan branching enzyme  glyg4n   bglyg4n
   Glycogen 4 units linear glucan → Branching glycogen 4 units  (cytosol)
   Genes: NP_bin_42_GM001317

5. Isoamylase
   Branching glycogen 4 units + H2O → Maltotetraose  (cytosol)

6. Alpha glucosidase, EC 3.2.1.20
   H2O + Maltose → 2 D-Glucose  (cytosol)
   Genes: NP_bin_42_GM001019